Pathway: Nitrogen metabolism - Bacillus velezensis TrigoCor1448
KEGG pathway bamt00910
Organism: Bacillus velezensis TrigoCor1448 (Prokaryotes > Bacteria > Bacilli > Bacillus)
Genes are placed on KEGG's reference pathway by orthology. The organism may not use every step.
Class: Metabolism > Energy metabolism

[Assimilatory nitrate reduction, nitrate => ammonia (module M00531, complete in this genome)]
1. Nitrate <=> Nitrite. Nitrite + Acceptor + H2O <=> Nitrate + Reduced acceptor (R00798, EC 1.7.99.-). Catalysed by nitrate reductase / nitrite oxidoreductase, alpha subunit: narZ (AJ82_19435); nitrate reductase / nitrite oxidoreductase, beta subunit: narH (AJ82_19430); assimilatory nitrate reductase catalytic subunit: AJ82_01925; nitrate reductase gamma subunit: AJ82_19420.
2. Nitrite => Ammonia. Ammonia + 3 NAD+ + 2 H2O <=> Nitrite + 3 NADH + 3 H+ (R00787, EC 1.7.1.4). Catalysed by nitrite reductase [NAD(P)H] small subunit: AJ82_01915; nitrite reductase [NAD(P)H] large subunit: AJ82_01920, AJ82_01930. Alternatively: Ammonia + 3 NADP+ + 2 H2O <=> Nitrite + 3 NADPH + 3 H+ (R00789, EC 1.7.1.4). Catalysed by nitrite reductase [NAD(P)H] small subunit: AJ82_01915; nitrite reductase [NAD(P)H] large subunit: AJ82_01920, AJ82_01930.

[Further reactions]
- Nitrate => Nitrite. Nitrate + Hydroquinone <=> Nitrite + Quinone + H2O (R09497, EC 1.7.5.1). Catalysed by nitrate reductase / nitrite oxidoreductase, alpha subunit: narZ; nitrate reductase / nitrite oxidoreductase, beta subunit: narH; nitrate reductase gamma subunit: AJ82_19420.
- Ammonia => L-Glutamine. ATP + L-Glutamate + Ammonia <=> ADP + Orthophosphate + L-Glutamine (R00253, EC 6.3.1.2). Catalysed by glutamine synthetase: AJ82_09815.
- L-Glutamate <=> Ammonia. L-Glutamate + NAD+ + H2O <=> 2-Oxoglutarate + Ammonia + NADH + H+ (R00243, EC 1.4.1.2). Catalysed by glutamate dehydrogenase: AJ82_11975, AJ82_19760.
- L-Glutamate <=> Ammonia. L-Glutamate + NADP+ + H2O <=> 2-Oxoglutarate + Ammonia + NADPH + H+ (R00248, EC 1.4.1.13). Catalysed by glutamate synthase (NADPH) large chain: AJ82_10585; glutamate synthase (NADPH) small chain: AJ82_10580.
- L-Glutamine => L-Glutamate. 2 L-Glutamate + NADP+ <=> L-Glutamine + 2-Oxoglutarate + NADPH + H+ (R00114, EC 1.4.1.13). Catalysed by glutamate synthase (NADPH) large chain: AJ82_10585; glutamate synthase (NADPH) small chain: AJ82_10580.
- CO2 => HCO3-. HCO3- + H+ <=> CO2 + H2O (R10092, EC 4.2.1.1). Catalysed by carbonic anhydrase: AJ82_15700, AJ82_18040; carbonic anhydrase: AJ82_15610.
- 2-Nitropropane => Nitrite. Ethylnitronate + Oxygen + Reduced FMN <=> Acetaldehyde + Nitrite + FMN + H2O (R00025, EC 1.13.12.16). Catalysed by nitronate monooxygenase: AJ82_16030.

[Other genes on the map]
- AJ82_01935: major facilitator transporter [K02575]
- AJ82_19460: nitrate transporter NarT [K02575]

[Modules complete in this genome]
- Assimilatory nitrate reduction, nitrate => ammonia (M00531)
